One subsystem of 762211.0 (lanl/friendlyNets), a genome-scale metabolic model of Bifidobacterium stellenboschense: 5 reactions and 3 genes.
The model file names no subsystems; reactions are grouped by the subsystem or pathway that their identifiers have in BiGG, VMH, KEGG or MetaCyc, so a group may be only a fragment of its pathway.

1. Propanoyl-CoA:carbon-dioxide ligase (ADP-forming), EC 6.4.1.3
   Propionyl-CoA + ATP + H2CO3 → D-methylmalonyl-CoA + ADP + Phosphate + H+  (cytosol)
   Genes: KFI97291.1

2. (2S,3S)-3-hydroxy-2-methylbutanoyl-CoA:NAD+ oxidoreductase, EC 1.1.1.178, 1.1.1.35
   2-methyl-3-hydroxy-butyryl-CoA + NAD ⇌ 2-Methylacetoacetyl-CoA + NADH + H+  (cytosol)
   Genes: KFI97554.1

3. L-Isoleucine:2-oxoglutarate aminotransferase, EC 2.6.1.42
   L-Isoleucine + 2-Oxoglutarate ⇌ 3MOP + L-Glutamate  (cytosol)
   Genes: KFJ01220.1

4. L-Valine:2-oxoglutarate aminotransferase, EC 2.6.1.42, 2.6.1.6
   2-Oxoglutarate + L-Valine ⇌ L-Glutamate + 3-Methyl-2-oxobutanoate  (cytosol)
   Genes: KFJ01220.1

5. L-Leucine:2-oxoglutarate aminotransferase, EC 2.6.1.42, 2.6.1.6, 2.6.1.67
   2-Oxoglutarate + L-Leucine ⇌ 4MOP + L-Glutamate  (cytosol)
   Genes: KFJ01220.1

Genes: KFI97291.1, KFI97554.1, KFJ01220.1

Subsystem: Valine, leucine and isoleucine degradation